One subsystem of AGORA2 Escherichia coli KTE148, a genome-scale metabolic model of Escherichia coli KTE148, version 2.01: 16 reactions and 18 genes.

1. ATP phosphoribosyltransferase, EC 2.4.2.17
   ATP + 5-Phospho-alpha-D-ribose 1-diphosphate -> Diphosphate + 1-(5-Phosphoribosyl)-ATP  (cytosol)
   Genes: 1169391.3.2244_1.peg
   MetaNetX MNXR68424

2. phosphoribosyl-ATP pyrophosphatase, EC 3.6.1.31
   H2O + 1-(5-Phosphoribosyl)-ATP -> H+ + Diphosphate + 1-(5-Phosphoribosyl)-AMP  (cytosol)
   Genes: 1169391.3.2251_5_4.peg
   MetaNetX MNXR4426

3. phosphoribosyl-AMP cyclohydrolase, EC 3.5.4.19
   H2O + 1-(5-Phosphoribosyl)-AMP -> 1-(5-Phosphoribosyl)-5-[(5-phosphoribosylamino)methylideneamino]imidazole-4-carboxamide  (cytosol)
   Genes: 1169391.3.2251_5_4.peg
   MetaNetX MNXR4424

4. 1-(5-phosphoribosyl)-5-[(5-phosphoribosylamino)methylideneamino)imidazole-4-carboxamide isomerase, EC 5.3.1.16
   1-(5-Phosphoribosyl)-5-[(5-phosphoribosylamino)methylideneamino]imidazole-4-carboxamide <-> 5-[(5-phospho-1-deoxyribulos-1-ylamino)methylideneamino]-1-(5-phosphoribosyl)imidazole-4-carboxamide  (cytosol)
   Genes: 1169391.3.2249_6.peg
   MetaNetX MNXR4439

5. Imidazole-glycerol-3-phosphate synthase, EC 2.4.2.-
   L-glutamine + 5-[(5-phospho-1-deoxyribulos-1-ylamino)methylideneamino]-1-(5-phosphoribosyl)imidazole-4-carboxamide -> 5-Amino-1-(5-Phospho-D-ribosyl)imidazole-4-carboxamide + D-erythro-1-(Imidazol-4-yl)glycerol 3-phosphate + L-glutamate + H+  (cytosol)
   Genes: 1169391.3.2248_7.peg
   MetaNetX MNXR31741

6. imidazoleglycerol-phosphate dehydratase, EC 4.2.1.19
   D-erythro-1-(Imidazol-4-yl)glycerol 3-phosphate -> H2O + 3-(Imidazol-4-yl)-2-oxopropyl phosphate  (cytosol)
   Genes: 1169391.3.2247_11_8.peg
   MetaNetX MNXR3090

7. Histidinol-phosphate aminotransferase (EC 2.6.1.9)
   2-Oxoglutarate + L-Histidinol phosphate <-> L-glutamate + 3-(Imidazol-4-yl)-2-oxopropyl phosphate  (cytosol)
   Genes: 1169391.3.2246_9.peg
   MetaNetX MNXR31722

8. formimidoylglutamase, EC 3.5.3.8
   N-Formimidoyl-L-glutamate + H2O + H+ -> Formamide + L-glutamate  (cytosol)
   Genes: WK7_RS03745
   MetaNetX MNXR33152

9. histidinol-phosphatase, EC 3.1.3.15
   H2O + L-Histidinol phosphate -> L-Histidinol + phosphate  (cytosol)
   Genes: 1169391.3.2247_11_8.peg
   MetaNetX MNXR2969

10. histidinol dehydrogenase, EC 1.1.1.23
   H2O + L-Histidinol + 2 NAD+ -> 3 H+ + L-histidine + 2 NADH  (cytosol)
   Genes: 1169391.3.2245_15.peg
   MetaNetX MNXR2968

11. Histidine Decarboxylase, EC 4.1.1.22, 4.1.1.28
   H+ + L-histidine -> CO2 + Histamine  (cytosol)
   Genes: WP_001005578.1 or WK7_RS03990
   Rhea 20843; KEGG R01167; MetaNetX MNXR100581

12. L-histidinol:NAD+ oxidoreductase
   L-Histidinol + NAD+ <-> H+ + L-Histidinal + NADH  (cytosol)
   Genes: (WP_001546022.1 or WK7_RS13510) or (WP_001546022.1 or WK7_RS13510)
   MetaNetX MNXR58251

13. L-histidinal:NAD+ oxidoreductase
   H2O + L-Histidinal + NAD+ -> 2 H+ + L-histidine + NADH  (cytosol)
   Genes: (WK7_RS13510 or WP_001546022.1) or (WK7_RS13510 or WP_001546022.1)
   MetaNetX MNXR59227

14. Imidazole Acetaldeyde Dehydrogenase, EC 1.2.1.3
   H2O + imidazole-4-acetaldehyde + NAD+ -> 2 H+ + imidazol-4-ylacetate + NADH  (cytosol)
   Genes: WP_000115931.1 or WP_000183978.1 or WP_001075677.1 or WP_000153502.1
   Rhea 31062; KEGG R04065; MetaNetX MNXR95745

15. iad[c] amidohydrolase, EC 3.5.1.4
   H2O + Indole-3-acetamide -> indole-3-acetate + Ammonium  (cytosol)
   Genes: WK7_RS22735
   MetaNetX MNXR81679

16. N-Formyl-L-aspartate amidohydrolase
   H2O + N-Formyl-L-aspartate <-> L-aspartate + Formate  (cytosol)
   Genes: WK7_RS15230

Subsystem: Histidine metabolism